Pathway: Propanoate metabolism - Salinarchaeum sp. IM2453
KEGG pathway saim00640
Organism: Salinarchaeum sp. IM2453 (Prokaryotes > Archaea > Methanobacteriota > Salinarchaeum)
The steps and any description are KEGG's general ones. This genome's genes are matched to them by orthology.
Class: Metabolism > Carbohydrate metabolism

## Propanoyl-CoA metabolism, propanoyl-CoA => succinyl-CoA (module M00741, complete in this genome)
1. Propanoyl-CoA => (S)-Methylmalonyl-CoA. ATP + Propanoyl-CoA + HCO3- <=> ADP + Orthophosphate + (S)-Methylmalonyl-CoA (R01859, EC 6.4.1.3). Catalysed by acetyl-CoA/propionyl-CoA/long-chain acyl-CoA carboxylase, biotin carboxylase, biotin carboxyl carrier protein: K0C01_01565, K0C01_10930; acetyl-CoA/propionyl-CoA carboxylase carboxyl transferase subunit: K0C01_01175; acetyl-CoA/propionyl-CoA carboxylase, PccX subunit: K0C01_01180.
2. (S)-Methylmalonyl-CoA <=> (R)-Methylmalonyl-CoA. (R)-Methylmalonyl-CoA <=> (S)-Methylmalonyl-CoA (R02765, EC 5.1.99.1). Catalysed by methylmalonyl-CoA/ethylmalonyl-CoA epimerase: mce (K0C01_02170).
3. (R)-Methylmalonyl-CoA <=> Succinyl-CoA (R00833, EC 5.4.99.2). Catalysed by methylmalonyl-CoA mutase, N-terminal domain: K0C01_02175, K0C01_10950; methylmalonyl-CoA mutase, C-terminal domain: K0C01_10960.

## Further reactions
* Oxaloacetate + Propanoyl-CoA <=> 2-Methylcitrate. 2-Methylcitrate + CoA <=> Propanoyl-CoA + Oxaloacetate + H2O (R00931, EC 2.3.3.5). Catalysed by 2-methylcitrate synthase: K0C01_04750.
* (Z)-But-2-ene-1,2,3-tricarboxylate <=> (2S,3R)-3-Hydroxybutane-1,2,3-tricarboxylate. (2S,3R)-3-Hydroxybutane-1,2,3-tricarboxylate <=> (Z)-But-2-ene-1,2,3-tricarboxylate + H2O (R04425, EC 4.2.1.99). Catalysed by aconitate hydratase A / 2-methylisocitrate dehydratase: K0C01_00675.
* (2S,3R)-3-Hydroxybutane-1,2,3-tricarboxylate <=> Succinate. (2S,3R)-3-Hydroxybutane-1,2,3-tricarboxylate <=> Pyruvate + Succinate (R00409, EC 4.1.3.30). Catalysed by isocitrate/methylisocitrate lyase: aceA (K0C01_04125).
* Propanoyl-CoA <=> Propionyladenylate. Propionyladenylate + CoA <=> AMP + Propanoyl-CoA (R00926, EC 6.2.1.1). Catalysed by acetyl-CoA synthetase: acs (K0C01_00515), acs (K0C01_00525), K0C01_08670, K0C01_10915, K0C01_10920, K0C01_10925, K0C01_11875, K0C01_12335.
* Propionyladenylate <=> Propanoate. ATP + Propanoate <=> Diphosphate + Propionyladenylate (R01354, EC 6.2.1.1). Catalysed by acetyl-CoA synthetase: acs, K0C01_08670, K0C01_10915, K0C01_10920, K0C01_10925, K0C01_11875, K0C01_12335.
* Propanoate <=> Propanoyl-CoA. ATP + Propanoate + CoA <=> ADP + Orthophosphate + Propanoyl-CoA (R00920, EC 6.2.1.13). Catalysed by acetate---CoA ligase (ADP-forming): K0C01_12435, K0C01_12575.
* Propanoyl-CoA => 2-Oxobutanoate. 2 Oxidized ferredoxin + 2-Oxobutanoate + CoA <=> 2 Reduced ferredoxin + Propanoyl-CoA + CO2 + 2 H+ (R01199, EC 1.2.7.1). Catalysed by pyruvate ferredoxin oxidoreductase alpha subunit: K0C01_09115; pyruvate ferredoxin oxidoreductase beta subunit: K0C01_09120.
* Enzyme N6-(dihydrolipoyl)lysine => Enzyme N6-(lipoyl)lysine. Enzyme N6-(dihydrolipoyl)lysine + NAD+ <=> Enzyme N6-(lipoyl)lysine + NADH + H+ (R07618, EC 1.8.1.4). Catalysed by dihydrolipoyl dehydrogenase: lpdA (K0C01_06000).
* Acetyl-CoA => Malonyl-CoA. ATP + Acetyl-CoA + HCO3- <=> ADP + Orthophosphate + Malonyl-CoA (R00742, EC 6.4.1.2). Catalysed by acetyl-CoA/propionyl-CoA/long-chain acyl-CoA carboxylase, biotin carboxylase, biotin carboxyl carrier protein: K0C01_01565, K0C01_10930; acetyl-CoA/propionyl-CoA carboxylase carboxyl transferase subunit: K0C01_01175; acetyl-CoA/propionyl-CoA carboxylase, PccX subunit: K0C01_01180.
* Succinate <=> Succinyl-CoA. ATP + Succinate + CoA <=> ADP + Orthophosphate + Succinyl-CoA (R00405, EC 6.2.1.5). Catalysed by succinyl-CoA synthetase alpha subunit: sucD (K0C01_09035); succinyl-CoA synthetase beta subunit: sucC (K0C01_09030).

## Modules complete in this genome
* Propanoyl-CoA metabolism, propanoyl-CoA => succinyl-CoA (M00741)
